One subsystem of . (ModelSEED/MicrobiomeNotebooks), a genome-scale metabolic model of Bifidobacterium catenulatum DSM 16992 = JCM 1194 = LMG 11043: 13 reactions and 6 genes.
The model file names no subsystems; reactions are grouped by the subsystem or pathway that their identifiers have in BiGG, VMH, KEGG or MetaCyc, so a group may be only a fragment of its pathway.

- H2O + GTP -> Formamidopyrimidine nucleoside triphosphate in the cytosol. GTP 8,9-hydrolase (EC 3.5.4.16), encoded by GMHOLO_02055.
- H2O + Formamidopyrimidine nucleoside triphosphate <-> Formate + H+ + 2,5-Diaminopyrimidine nucleoside triphosphate in the cytosol. formamidopyrimidine nucleoside triphosphate amidohydrolase (EC 3.5.4.16), encoded by GMHOLO_02055.
- 2,5-Diaminopyrimidine nucleoside triphosphate <-> 2,5-Diamino-6-(5'-triphosphoryl-3',4'-trihydroxy-2'-oxopentyl)- amino-4-oxopyrimidine in the cytosol. 2,5-Diaminopyrimidine nucleoside triphosphate mutase (EC 3.5.4.16), encoded by GMHOLO_02055.
- 2,5-Diamino-6-(5'-triphosphoryl-3',4'-trihydroxy-2'-oxopentyl)- amino-4-oxopyrimidine -> H2O + 7,8-Dihydroneopterin 3'-triphosphate in the cytosol. 2-Amino-4-hydroxy-6-(erythro-1,2,3-trihydroxypropyl) dihydropteridine triphosphate hydrolase (EC 3.5.4.16), encoded by GMHOLO_02055 or GMHOLO_03680.
- 3 H2O + 7,8-Dihydroneopterin 3'-triphosphate -> 3 Phosphate + 3 H+ + Dihydroneopterin in the cytosol. 2-Amino-4-hydroxy-6-(erythro-1,2,3-trihydroxypropyl) dihydropteridine triphosphate phosphohydrolase (alkaline optimum) (EC 3.1.3.1), encoded by GMHOLO_08375.
- Dihydroneopterin <-> Glycolaldehyde + 6-hydroxymethyl dihydropterin in the cytosol. 2-amino-4-hydroxy-6-(D-erythro-1,2,3-trihydroxypropyl)-7,8-dihydropteridine glycolaldehyde-lyase (EC 4.1.2.25), encoded by GMHOLO_02065.
- ATP + 6-hydroxymethyl dihydropterin -> AMP + H+ + 2-Amino-4-hydroxy-6-hydroxymethyl-7-8-dihydropteridinediphosphate in the cytosol. ATP:2-amino-4-hydroxy-6-hydroxymethyl-7,8-dihydropteridine 6'-pyrophosphotransferase (EC 2.7.6.3), encoded by GMHOLO_02065.
- ABEE + 2-Amino-4-hydroxy-6-hydroxymethyl-7-8-dihydropteridinediphosphate -> PPi + H+ + Dihydropteroate in the cytosol. 2-amino-4-hydroxy-6-hydroxymethyl-7,8-dihydropteridine-diphosphate:4-aminobenzoate 2-amino-4-hydroxydihydropteridine-6-methenyltransferase (EC 2.5.1.15), encoded by GMHOLO_02060 or GMHOLO_02065.
- ABEE + 6-hydroxymethyl dihydropterin <-> H2O + Dihydropteroate in the cytosol. 2-amino-4-hydroxy-6-hydroxymethyl-7,8-dihydropteridine:4-aminobenzoate 2-amino-4-hydroxydihydropteridine-6-methenyltransferase (EC 2.5.1.15), encoded by GMHOLO_02060 or GMHOLO_02065.
- ATP + L-Glutamate + Dihydropteroate -> ADP + Phosphate + H+ + Dihydrofolate in the cytosol. 7,8-dihydropteroate:L-glutamate ligase (ADP-forming) (EC 6.3.2.12, 6.3.2.17), encoded by GMHOLO_06245 and GMHOLO_06245.
- L-Glutamine + Chorismate -> L-Glutamate + ADC in the cytosol. chorismate:L-glutamine aminotransferase (EC 2.6.1.85), no gene assigned.
- ATP + L-Glutamate + Tetrahydrofolate -> ADP + Phosphate + H+ + THF-L-glutamate in the cytosol. Tetrahydrofolate:L-glutamate gamma-ligase (ADP-forming) (EC 6.3.2.17), encoded by GMHOLO_06245.
- ADC -> Pyruvate + H+ + ABEE in the cytosol. 4-amino-4-deoxychorismate pyruvate-lyase (EC 4.1.3.38), no gene assigned.

Genes: GMHOLO_02060, GMHOLO_02065, GMHOLO_02055, GMHOLO_03680, GMHOLO_08375, GMHOLO_06245

Subsystem: Folate biosynthesis